525284.18 (emmamglass/bacterialvaginosis_interactions): Glycerophospholipid metabolism
Organism: Gardnerella vaginalis ATCC 14019
7 reactions and 6 genes.
The model file names no subsystems; reactions are grouped by the subsystem or pathway that their identifiers have in BiGG, VMH, KEGG or MetaCyc, so a group may be only a fragment of its pathway.
The model names genes by KEGG entries, such as tts:Ththe16_1193. These are probably homologs, not this organism's own genes.

1. Phsophatidyl-L-serine carboxy-lyase, EC 4.1.1.65
   ps_BS + H+ ⇌ Phosphatidylethanolamine + CO2  (cytosol)
   Genes: tts:Ththe16_1193

2. CTP:phosphatidate cytidyltransferase, EC 2.7.7.41
   1,2-diacyl-sn-glycerol 3-phosphate + CTP ⇌ PPi + CDP-diacylglycerol  (cytosol)
   Genes: gvg:HMPREF0421_20811

3. Cdp-Diacylglycerol:Phosphatidylglycerol 3-Phosphatidyltransferase, EC 2.7.8.-
   CDP-diacylglycerol + Phosphatidylglycerol ⇌ Cardiolipin + CMP + H+  (cytosol)
   Genes: gvg:HMPREF0421_20814

4. CDPdiacylglycerol:sn-glycerol-3-phosphate 3-phosphatidyltransferase, EC 2.7.8.5
   Glycerol-3-phosphate + CDP-diacylglycerol ⇌ Phosphatidylglycerophosphate + CMP + H+  (cytosol)
   Genes: gvg:HMPREF0421_20860 or gvg:HMPREF0421_20870

5. 1.1.1.8-RXN, EC 1.1.1.94
   NAD + Glycerol-3-phosphate ⇌ NADH + H+ + Glycerone-phosphate  (cytosol)
   Genes: gvg:HMPREF0421_20312

6. Glycerol-3-Phosphate Dehydrogenase (Nad(P)+)-(Nadp), EC 1.1.1.94
   NADP + Glycerol-3-phosphate ⇌ NADPH + H+ + Glycerone-phosphate  (cytosol)
   Genes: gvg:HMPREF0421_20312

7. CTP:sn-glycerol-3-phosphate cytidylyltransferase, EC 2.7.7.39
   CTP + Glycerol-3-phosphate ⇌ CDPglycerol + PPi  (cytosol)